Glycine, serine and threonine metabolism in Pseudomonas syringae pv. syringae B728a
Subsystem of KBase model GCF_000012245.1, a genome-scale metabolic model of Pseudomonas syringae pv. syringae B728a. It holds 25 reactions and 43 genes.
The model file names no subsystems; reactions are grouped by the subsystem or pathway that their identifiers have in BiGG, VMH, KEGG or MetaCyc, so a group may be only a fragment of its pathway.

reaction | equation | compartment | EC | gene rule | PMID
rxn00337_c0: ATP:L-aspartate 4-phosphotransferase | ATP + L-Aspartate <=> ADP + 4-Phospho-L-aspartate | cytosol | 2.7.2.4 | Psyr_3555 | -
rxn01643_c0: L-Aspartate-4-semialdehyde:NADP+ oxidoreductase (phosphorylating) | NADPH + H+ + 4-Phospho-L-aspartate => NADP + Phosphate + L-Aspartate4-semialdehyde | cytosol | 1.2.1.11 | Psyr_1986 and Psyr_3841 | -
rxn01301_c0: L-Homoserine:NAD+ oxidoreductase | NAD + L-Homoserine <=> NADH + H+ + L-Aspartate4-semialdehyde | cytosol | 1.1.1.3 | Psyr_1290 | -
rxn01302_c0: L-Homoserine:NADP+ oxidoreductase | NADP + L-Homoserine <=> NADPH + H+ + L-Aspartate4-semialdehyde | cytosol | 1.1.1.3 | Psyr_1290 | -
rxn01102_c0: ATP:(R)-glycerate 3-phosphotransferase | ATP + Glycerate <=> ADP + H+ + 3-Phosphoglycerate | cytosol | 2.7.1.31 | Psyr_3115 and Psyr_4774 and Psyr_4233 | -
rxn01101_c0: 3-Phospho-D-glycerate:NAD+ 2-oxidoreductase | NAD + 3-Phosphoglycerate <=> NADH + H+ + 3-Phosphonooxypyruvate | cytosol | 1.1.1.95 | Psyr_3241 and Psyr_3122 and Psyr_4852 and Psyr_0147 and Psyr_1565 | -
rxn02914_c0: 3-Phosphoserine:2-oxoglutarate aminotransferase | 2-Oxoglutarate + phosphoserine <=> L-Glutamate + 3-Phosphonooxypyruvate | cytosol | 2.6.1.52 | Psyr_3646 | -
rxn00433_c0: Sarcosine:oxygen oxidoreductase (demethylating) | H2O + O2 + Sarcosine => H2O2 + Glycine + Formaldehyde | cytosol | 1.5.3.1 | Psyr_4713 and Psyr_2222 and Psyr_2224 and Psyr_4715 | -
rxn00692_c0: 5,10-Methylenetetrahydrofolate:glycine hydroxymethyltransferase | H2O + Glycine + 5-10-Methylenetetrahydrofolate <=> L-Serine + Tetrahydrofolate | cytosol | 2.1.2.1 | Psyr_4712 and Psyr_4270 | -
rxn00165_c0: L-serine ammonia-lyase | L-Serine => NH3 + Pyruvate | cytosol | 4.2.1.13, 4.3.1.17, 4.3.1.19 | Psyr_3522 | -
rxn01964_c0: L-serine hydro-lyase [adding 1-C-(indol-3-yl)glycerol 3-phosphate; L-tryptophan and glyceraldehyde-3-phosphate-forming] | L-Serine + Indoleglycerol phosphate => H2O + L-Tryptophan + Glyceraldehyde3-phosphate | cytosol | 4.2.1.20 | Psyr_0034 and Psyr_0033 | -
rxn06600_c0: S-aminomethyldihydrolipoylprotein:(6S)-tetrahydrofolate aminomethyltransferase (ammonia-forming) | Tetrahydrofolate + S-Aminomethyldihydrolipoylprotein => NH3 + 5-10-Methylenetetrahydrofolate + Dihydrolipolprotein | cytosol | 2.1.2.10 | Psyr_1097 and Psyr_0246 and Psyr_0247 and Psyr_1095 | -
rxn06493_c0: dihydrolipoylprotein:NAD+ oxidoreductase | NAD + Dihydrolipolprotein <=> NADH + H+ + Lipoylprotein | cytosol | 1.8.1.4 | (Psyr_1097 and Psyr_1096 and Psyr_0247) or (Psyr_1097 and Psyr_0247) | -
rxn06377_c0: glycine:lipoylprotein oxidoreductase (decarboxylating and acceptor-aminomethylating) | Glycine + H+ + Lipoylprotein => CO2 + S-Aminomethyldihydrolipoylprotein | cytosol | 1.4.4.2 | Psyr_1096 | -
rxn00269_c0: glycine:oxygen oxidoreductase (deaminating) | H2O + O2 + Glycine => NH3 + H2O2 + Glyoxalate | cytosol | 1.4.3.19, 1.4.3.2, 1.4.3.3 | Psyr_0721 | -
rxn00541_c0: L-threonine acetaldehyde-lyase (glycine-forming) | L-Threonine <=> Glycine + Acetaldehyde | cytosol | 4.1.2.5 | Psyr_3557 and Psyr_4766 | -
rxn01013_c0: D-Glycerate:NADP+ 2-oxidoreductase | NADP + Glycerate <=> NADPH + H+ + Hydroxypyruvate | cytosol | 1.1.1.79, 1.1.1.81 | Psyr_1043 | -
rxn01011_c0: D-Glycerate:NAD+ 2-oxidoreductase | NAD + Glycerate <=> NADH + H+ + Hydroxypyruvate | cytosol | 1.1.1.26, 1.1.1.29, 1.1.1.81 | Psyr_1043 | -
rxn01300_c0: ATP:L-homoserine O-phosphotransferase | ATP + L-Homoserine <=> ADP + H+ + O-Phospho-L-homoserine | cytosol | 2.7.1.39 | Psyr_0272 and Psyr_2079 | -
rxn01069_c0: O-phospho-L-homoserine phosphate-lyase (adding water;L-threonine-forming) | H2O + O-Phospho-L-homoserine => Phosphate + L-Threonine | cytosol | 4.2.3.1, 4.2.99.2 | Psyr_1291 | -
rxn00737_c0: L-threonine ammonia-lyase (2-oxobutanoate-forming) | L-Threonine => NH3 + 2-Oxobutyrate | cytosol | 4.3.1.19 | Psyr_1672 and Psyr_4846 | -
rxn00420_c0: O-phospho-L-serine phosphohydrolase | H2O + phosphoserine => Phosphate + L-Serine | cytosol | 3.1.3.3 | Psyr_2079 and Psyr_4844 and Psyr_1601 and Psyr_4738 and Psyr_0557 and Psyr_0807 | -
rxn10770_c0: choline dehydrogenase | NAD + Choline <=> NADH + H+ + Betaine aldehyde | cytosol | 1.1.1.1 | Psyr_4732 | -
rxn01867_c0: p-cumic alcohol:NAD+ oxidoreductase | H2O + NAD + Betaine aldehyde => NADH + 2 H+ + BET | cytosol | 1.2.1.8 | Psyr_4733 | -
rxn01868_c0: p-Cumic alcohol:NADP+ oxidoreductase | H2O + NADP + Betaine aldehyde => NADPH + 2 H+ + BET | cytosol | 1.2.1.8 | Psyr_4733 | -